A KEGG organism pathway
Organism: Corynebacterium durum (Prokaryotes > Bacteria > Actinomycetota > Corynebacterium) (part 2 of 5)
Genes are placed on KEGG's reference pathway by orthology. The organism may not use every step.

[Reaction sequence 11 (genes listed for only part of it)]
5. O-Succinyl-L-homoserine <=> L-Cystathionine. O-Succinyl-L-homoserine + L-Cysteine <=> L-Cystathionine + Succinate (R03260, EC 2.5.1.48). Catalysed by cystathionine gamma-synthase: metB (CDUR_10450).
6. From the product of step 3: L-Homoserine <=> O-Phospho-L-homoserine. ATP + L-Homoserine <=> ADP + O-Phospho-L-homoserine (R01771, EC 2.7.1.39). Catalysed by homoserine kinase: thrB (CDUR_05095).
7. O-Phospho-L-homoserine <=> L-Cystathionine. Reaction R13363. No gene is listed for this step.
8. L-Cystathionine <=> L-Homocysteine. L-Cystathionine + H2O <=> L-Homocysteine + Ammonia + Pyruvate (R01286, EC 4.4.1.13). Catalysed by cysteine-S-conjugate beta-lyase: patB (CDUR_09935).
9. L-Homocysteine <=> L-Methionine. 5-Methyltetrahydrofolate + L-Homocysteine <=> Tetrahydrofolate + L-Methionine (R00946, EC 2.1.1.13). Catalysed by 5-methyltetrahydrofolate--homocysteine methyltransferase: metH (CDUR_06605).

[Reaction sequence 12]
1. L-Glutamyl-tRNA(Glu) <=> (S)-4-Amino-5-oxopentanoate. L-Glutamyl-tRNA(Glu) + NADPH + H+ <=> (S)-4-Amino-5-oxopentanoate + tRNA(Glu) + NADP+ (R04109, EC 1.2.1.70). Catalysed by glutamyl-tRNA reductase: hemA (CDUR_01635).
2. (S)-4-Amino-5-oxopentanoate <=> 5-Aminolevulinate. 5-Aminolevulinate <=> (S)-4-Amino-5-oxopentanoate (R02272, EC 5.4.3.8). Catalysed by glutamate-1-semialdehyde 2,1-aminomutase: hemL2 (CDUR_01685).
3. 5-Aminolevulinate <=> Porphobilinogen. 2 5-Aminolevulinate <=> Porphobilinogen + 2 H2O (R00036, EC 4.2.1.24). Catalysed by porphobilinogen synthase: hemB (CDUR_01655).
4. Porphobilinogen <=> Hydroxymethylbilane. 4 Porphobilinogen + H2O <=> Hydroxymethylbilane + 4 Ammonia (R00084, EC 2.5.1.61). Catalysed by hydroxymethylbilane synthase: hemC (CDUR_01640).
5. Hydroxymethylbilane <=> Uroporphyrinogen III. Hydroxymethylbilane <=> Uroporphyrinogen III + H2O (R03165, EC 4.2.1.75). Catalysed by uroporphyrinogen III methyltransferase / synthase: cysG (CDUR_01650).
6. Uroporphyrinogen III <=> Coproporphyrinogen III. Uroporphyrinogen III <=> Coproporphyrinogen III + 4 CO2 (R03197, EC 4.1.1.37). Catalysed by uroporphyrinogen decarboxylase: hemE (CDUR_01675).
7. Coproporphyrinogen III <=> Coproporphyrin III. Coproporphyrinogen III + 3 Oxygen <=> Coproporphyrin III + 3 Hydrogen peroxide (R04178, EC 1.3.3.15). Catalysed by protoporphyrinogen/coproporphyrinogen III oxidase: hemY (CDUR_01680).
8. Coproporphyrin III <=> Fe-coproporphyrin III. Fe-coproporphyrin III + 2 H+ <=> Coproporphyrin III + Fe2+ (R11329, EC 4.99.1.9). Catalysed by protoporphyrin/coproporphyrin ferrochelatase: hemH (CDUR_06485).
9. Fe-coproporphyrin III <=> Heme. Fe-coproporphyrin III + 2 Hydrogen peroxide <=> Heme + 2 CO2 + 4 H2O (R11522, EC 1.3.98.5). Catalysed by hydrogen peroxide-dependent heme synthase: CDUR_07475.

[Reaction sequence 13]
1. ADP <=> dADP. dADP + Thioredoxin disulfide + H2O <=> Thioredoxin + ADP (R02017, EC 1.17.4.1). Catalysed by ribonucleoside-diphosphate reductase alpha chain: nrdE2 (CDUR_10940); ribonucleoside-diphosphate reductase beta chain: nrdF2 (CDUR_10915).
2. dADP <=> dATP. ATP + dADP <=> ADP + dATP (R01137, EC 2.7.4.6). Catalysed by nucleoside-diphosphate kinase: ndk (CDUR_10280).
3. New starting compound: GDP <=> dGDP. dGDP + Thioredoxin disulfide + H2O <=> GDP + Thioredoxin (R02019, EC 1.17.4.1). Catalysed by ribonucleoside-diphosphate reductase alpha chain: nrdE2; ribonucleoside-diphosphate reductase beta chain: nrdF2.
4. dGDP <=> dGTP. ATP + dGDP <=> ADP + dGTP (R01857, EC 2.7.4.6). Catalysed by nucleoside-diphosphate kinase: ndk.
5. New starting compound: CDP <=> dCDP. dCDP + Thioredoxin disulfide + H2O <=> Thioredoxin + CDP (R02024, EC 1.17.4.1). Catalysed by ribonucleoside-diphosphate reductase alpha chain: nrdE2; ribonucleoside-diphosphate reductase beta chain: nrdF2.
6. dCDP <=> dCTP. ATP + dCDP <=> ADP + dCTP (R02326, EC 2.7.4.6). Catalysed by nucleoside-diphosphate kinase: ndk.
7. New starting compound: UDP <=> dUDP. dUDP + Thioredoxin disulfide + H2O <=> Thioredoxin + UDP (R02018, EC 1.17.4.1). Catalysed by ribonucleoside-diphosphate reductase alpha chain: nrdE2; ribonucleoside-diphosphate reductase beta chain: nrdF2.
8. dUDP <=> dUTP. ATP + dUDP <=> ADP + dUTP (R02331, EC 2.7.4.6). Catalysed by nucleoside-diphosphate kinase: ndk.

[Reaction sequence 14]
1. Phosphoenolpyruvate + D-Erythrose 4-phosphate <=> 2-Dehydro-3-deoxy-D-arabino-heptonate 7-phosphate. Phosphoenolpyruvate + D-Erythrose 4-phosphate + H2O <=> 2-Dehydro-3-deoxy-D-arabino-heptonate 7-phosphate + Orthophosphate (R01826, EC 2.5.1.54). Catalysed by 3-deoxy-7-phosphoheptulonate synthase: aroG (CDUR_09140).
2. 2-Dehydro-3-deoxy-D-arabino-heptonate 7-phosphate <=> 3-Dehydroquinate. 2-Dehydro-3-deoxy-D-arabino-heptonate 7-phosphate <=> 3-Dehydroquinate + Orthophosphate (R03083, EC 4.2.3.4). Catalysed by 3-dehydroquinate synthase: aroB (CDUR_07215).
3. 3-Dehydroquinate <=> 3-Dehydroshikimate. 3-Dehydroquinate <=> 3-Dehydroshikimate + H2O (R03084, EC 4.2.1.10). Catalysed by 3-dehydroquinate dehydratase II: aroQ (CDUR_07210).
4. 3-Dehydroshikimate <=> Shikimate. Shikimate + NADP+ <=> 3-Dehydroshikimate + NADPH + H+ (R02413, EC 1.1.1.25). Catalysed by shikimate dehydrogenase: CDUR_04965.
5. Shikimate <=> Shikimate 3-phosphate. ATP + Shikimate <=> ADP + Shikimate 3-phosphate (R02412, EC 2.7.1.71). Catalysed by shikimate kinase: aroK (CDUR_07220).
6. Shikimate 3-phosphate <=> 5-O-(1-Carboxyvinyl)-3-phosphoshikimate. Phosphoenolpyruvate + Shikimate 3-phosphate <=> Orthophosphate + 5-O-(1-Carboxyvinyl)-3-phosphoshikimate (R03460, EC 2.5.1.19). Catalysed by 3-phosphoshikimate 1-carboxyvinyltransferase: aroA (CDUR_03120).
7. 5-O-(1-Carboxyvinyl)-3-phosphoshikimate <=> Chorismate. 5-O-(1-Carboxyvinyl)-3-phosphoshikimate <=> Chorismate + Orthophosphate (R01714, EC 4.2.3.5). Catalysed by chorismate synthase: aroC (CDUR_07225).

[Reaction sequence 15]
1. UDP <=> dUDP. Reaction R02018 (nrdE2, nrdF2), as in step 7 of reaction sequence 13.
2. dUDP <=> dUTP. Reaction R02331 (ndk), as in step 8 of reaction sequence 13.
3. dUTP <=> dUMP. dUTP + H2O <=> dUMP + Diphosphate (R02100, EC 3.6.1.23). Catalysed by dUTP diphosphatase: dut (CDUR_07515).
4. dUMP <=> dTMP. dUMP + 5,10-Methylenetetrahydrofolate <=> Dihydrofolate + dTMP (R02101, EC 2.1.1.45). Catalysed by thymidylate synthase: thyA (CDUR_03850). Alternatively: 5,10-Methylenetetrahydrofolate + dUMP + NADPH + H+ <=> Tetrahydrofolate + dTMP + NADP+ (R06613, EC 2.1.1.148). Catalysed by thymidylate synthase (FAD): thyX (CDUR_07865).
5. dTMP <=> dTDP. ATP + dTMP <=> ADP + dTDP (R02094, EC 2.7.4.9). Catalysed by dTMP kinase: tmk (CDUR_03045).
6. dTDP <=> dTTP. ATP + dTDP <=> ADP + dTTP (R02093, EC 2.7.4.6). Catalysed by nucleoside-diphosphate kinase: ndk.

[Reaction sequence 16]
1. D-Fructose 6-phosphate <=> D-Glucosamine 6-phosphate. L-Glutamine + D-Fructose 6-phosphate <=> L-Glutamate + D-Glucosamine 6-phosphate (R00768, EC 2.6.1.16). Catalysed by glutamine---fructose-6-phosphate transaminase (isomerizing): glmS (CDUR_05565).
2. D-Glucosamine 6-phosphate <=> alpha-D-Glucosamine 1-phosphate. alpha-D-Glucosamine 1-phosphate <=> D-Glucosamine 6-phosphate (R02060, EC 5.4.2.10). Catalysed by phosphoglucosamine mutase: glmM (CDUR_02365).
3. alpha-D-Glucosamine 1-phosphate <=> N-Acetyl-alpha-D-glucosamine 1-phosphate. Acetyl-CoA + alpha-D-Glucosamine 1-phosphate <=> CoA + N-Acetyl-alpha-D-glucosamine 1-phosphate (R05332, EC 2.3.1.157). Catalysed by bifunctional UDP-N-acetylglucosamine pyrophosphorylase / glucosamine-1-phosphate N-acetyltransferase: glmU (CDUR_04325).
4. N-Acetyl-alpha-D-glucosamine 1-phosphate <=> UDP-N-acetyl-alpha-D-glucosamine. UTP + N-Acetyl-alpha-D-glucosamine 1-phosphate <=> Diphosphate + UDP-N-acetyl-alpha-D-glucosamine (R00416, EC 2.7.7.23). Catalysed by bifunctional UDP-N-acetylglucosamine pyrophosphorylase / glucosamine-1-phosphate N-acetyltransferase: glmU.
5. UDP-N-acetyl-alpha-D-glucosamine <=> UDP-N-acetyl-3-(1-carboxyvinyl)-D-glucosamine. Phosphoenolpyruvate + UDP-N-acetyl-alpha-D-glucosamine <=> UDP-N-acetyl-3-(1-carboxyvinyl)-D-glucosamine + Orthophosphate (R00660, EC 2.5.1.7). Catalysed by UDP-N-acetylglucosamine 1-carboxyvinyltransferase: murA (CDUR_11085).
6. UDP-N-acetyl-3-(1-carboxyvinyl)-D-glucosamine <=> UDP-N-acetylmuramate. UDP-N-acetylmuramate + NAD+ <=> UDP-N-acetyl-3-(1-carboxyvinyl)-D-glucosamine + NADH + H+ (R03191, EC 1.3.1.98). Catalysed by UDP-N-acetylmuramate dehydrogenase: murB (CDUR_01460). Alternatively: UDP-N-acetylmuramate + NADP+ <=> UDP-N-acetyl-3-(1-carboxyvinyl)-D-glucosamine + NADPH + H+ (R03192, EC 1.3.1.98). Catalysed by UDP-N-acetylmuramate dehydrogenase: murB.

[Reaction sequence 17]
1. Chorismate <=> Anthranilate. Chorismate + Ammonia <=> Anthranilate + Pyruvate + H2O (R00985, EC 4.1.3.27). Catalysed by anthranilate synthase component I: trpE2 (CDUR_13060); anthranilate synthase component II: trpG (CDUR_13065). Alternatively: Chorismate + L-Glutamine <=> Anthranilate + Pyruvate + L-Glutamate (R00986, EC 4.1.3.27). Catalysed by anthranilate synthase component I: trpE2; anthranilate synthase component II: trpG.
2. Anthranilate <=> N-(5-Phospho-D-ribosyl)anthranilate. N-(5-Phospho-D-ribosyl)anthranilate + Diphosphate <=> Anthranilate + 5-Phospho-alpha-D-ribose 1-diphosphate (R01073, EC 2.4.2.18). Catalysed by anthranilate phosphoribosyltransferase: trpGD (CDUR_13070).
3. N-(5-Phospho-D-ribosyl)anthranilate <=> 1-(2-Carboxyphenylamino)-1-deoxy-D-ribulose 5-phosphate (R03509, EC 5.3.1.24). Catalysed by indole-3-glycerol phosphate synthase / phosphoribosylanthranilate isomerase: trpC2 (CDUR_13075); phosphoribosyl isomerase A: hisA.
4. 1-(2-Carboxyphenylamino)-1-deoxy-D-ribulose 5-phosphate <=> Indoleglycerol phosphate. 1-(2-Carboxyphenylamino)-1-deoxy-D-ribulose 5-phosphate <=> Indoleglycerol phosphate + CO2 + H2O (R03508, EC 4.1.1.48). Catalysed by indole-3-glycerol phosphate synthase: trpC1 (CDUR_08635); indole-3-glycerol phosphate synthase / phosphoribosylanthranilate isomerase: trpC2.
5. Indoleglycerol phosphate <=> L-Tryptophan. L-Serine + Indoleglycerol phosphate <=> L-Tryptophan + D-Glyceraldehyde 3-phosphate + H2O (R02722, EC 4.2.1.20). Catalysed by tryptophan synthase alpha chain: trpA (CDUR_13085); tryptophan synthase beta chain: trpB1 (CDUR_13055), trpB2 (CDUR_13080).

[Reaction sequence 18]
1. Very-long-chain acyl-CoA <=> Very-long-chain alpha-carboxyacyl-CoA. ATP + Very-long-chain acyl-CoA + HCO3- <=> ADP + Orthophosphate + Very-long-chain alpha-carboxyacyl-CoA (R13256, EC 6.4.1.-). Catalysed by acetyl-CoA/propionyl-CoA/long-chain acyl-CoA carboxylase, biotin carboxylase, biotin carboxyl carrier protein: accC (CDUR_02785); long-chain acyl-CoA carboxylase carboxyl transferase subunit: accD4 (CDUR_12520); propionyl-CoA/long-chain acyl-CoA carboxylase carboxyl transferase subunit: accD1 (CDUR_02840), accD2 (CDUR_02845); acyl-CoA carboxylase epsilon subunit: CDUR_02835.
2. New starting compound: Meromycolic acid <=> Meromycoloyl-[acp Pks13]. ATP + Meromycolic acid + Acyl-carrier protein <=> AMP + Diphosphate + Meromycoloyl-[acp Pks13] (R13274, EC 6.2.1.-). Catalysed by fatty acyl-AMP ligase FadD32: CDUR_12530.
3. Meromycoloyl-[acp Pks13] + Very-long-chain alpha-carboxyacyl-CoA + alpha,alpha-Trehalose <=> Trehalose mycolic-beta-ketoester. Meromycoloyl-[acp] + Very-long-chain alpha-carboxyacyl-CoA + alpha,alpha-Trehalose <=> Trehalose mycolic-beta-ketoester + CoA + CO2 + Acyl-carrier protein (R13275). Catalysed by polyketide synthase 13: ppsA2 (CDUR_12525).
4. Trehalose mycolic-beta-ketoester <=> Trehalose monomycolate. Trehalose monomycolate + NADP+ <=> Trehalose mycolic-beta-ketoester + NADPH + H+ (R13276). Catalysed by mycolic acid reductase: dhbA (CDUR_10530).
5. Trehalose monomycolate <=> Trehalose dimycolate. 2 Trehalose monomycolate <=> alpha,alpha-Trehalose + Trehalose dimycolate (R13277, EC 2.3.1.122). Catalysed by diacylglycerol O-acyltransferase / trehalose O-mycolyltransferase / mycolyltransferase Ag85: fbpB1 (CDUR_02165), fbpA5 (CDUR_12550).
6. From the product of step 4: Trehalose monomycolate <=> mAGP. Trehalose monomycolate + AGP <=> alpha,alpha-Trehalose + mAGP (R13278, EC 2.3.1.-). Catalysed by diacylglycerol O-acyltransferase / trehalose O-mycolyltransferase / mycolyltransferase Ag85: fbpB1, fbpA5.
7. From the product of step 4: Trehalose monomycolate + D-Glucose <=> Glucose monomycolate. Trehalose monomycolate + D-Glucose <=> alpha,alpha-Trehalose + Glucose monomycolate (R13280, EC 2.3.1.-). Catalysed by diacylglycerol O-acyltransferase / trehalose O-mycolyltransferase / mycolyltransferase Ag85: fbpB1, fbpA5.

[Reaction sequence 19]
1. L-Glutamate <=> N-Acetyl-L-glutamate. Acetyl-CoA + L-Glutamate <=> CoA + N-Acetyl-L-glutamate (R00259, EC 2.3.1.1). Catalysed by glutamate N-acetyltransferase / amino-acid N-acetyltransferase: argJ (CDUR_06035); N-acetylglutamate synthase: CDUR_12000.
2. N-Acetyl-L-glutamate <=> N-Acetyl-L-glutamate 5-phosphate. ATP + N-Acetyl-L-glutamate <=> ADP + N-Acetyl-L-glutamate 5-phosphate (R02649, EC 2.7.2.8). Catalysed by acetylglutamate kinase: argB (CDUR_06040).
3. N-Acetyl-L-glutamate 5-phosphate <=> N-Acetyl-L-glutamate 5-semialdehyde. N-Acetyl-L-glutamate 5-semialdehyde + Orthophosphate + NADP+ <=> N-Acetyl-L-glutamate 5-phosphate + NADPH + H+ (R03443, EC 1.2.1.38). Catalysed by N-acetyl-gamma-glutamyl-phosphate reductase: argC (CDUR_06030).
4. N-Acetyl-L-glutamate 5-semialdehyde <=> N-Acetylornithine. N-Acetylornithine + 2-Oxoglutarate <=> N-Acetyl-L-glutamate 5-semialdehyde + L-Glutamate (R02283, EC 2.6.1.11). Catalysed by acetylornithine/N-succinyldiaminopimelate aminotransferase: argD.
5. N-Acetylornithine <=> L-Ornithine. N-Acetylornithine + L-Glutamate <=> L-Ornithine + N-Acetyl-L-glutamate (R02282, EC 2.3.1.35). Catalysed by glutamate N-acetyltransferase / amino-acid N-acetyltransferase: argJ.

[Reaction sequence 20]
1. IMP <=> Xanthosine 5'-phosphate. IMP + NAD+ + H2O <=> Xanthosine 5'-phosphate + NADH + H+ (R01130, EC 1.1.1.205). Catalysed by IMP dehydrogenase: guaB (CDUR_02155), CDUR_02160.
2. Xanthosine 5'-phosphate <=> GMP. ATP + Xanthosine 5'-phosphate + Ammonia <=> AMP + Diphosphate + GMP (R01230, EC 6.3.5.2). Catalysed by GMP synthase (glutamine-hydrolysing): guaA1 (CDUR_02420), CDUR_06450, guaA2 (CDUR_06455). Alternatively: ATP + Xanthosine 5'-phosphate + L-Glutamine + H2O <=> AMP + Diphosphate + GMP + L-Glutamate (R01231, EC 6.3.5.2). Catalysed by GMP synthase (glutamine-hydrolysing): guaA1, CDUR_06450, guaA2.
3. GMP <=> GDP. ATP + GMP <=> ADP + GDP (R00332, EC 2.7.4.8). Catalysed by guanylate kinase: gmk (CDUR_07120).
4. GDP <=> GTP. ATP + GDP <=> ADP + GTP (R00330, EC 2.7.4.6). Catalysed by nucleoside-diphosphate kinase: ndk.

[Reaction sequence 21]
1. Pantothenate <=> D-4'-Phosphopantothenate. ATP + Pantothenate <=> ADP + D-4'-Phosphopantothenate (R03018, EC 2.7.1.33). Catalysed by type I pantothenate kinase: coaA (CDUR_04465).
2. D-4'-Phosphopantothenate <=> (R)-4'-Phosphopantothenoyl-L-cysteine. CTP + D-4'-Phosphopantothenate + L-Cysteine <=> CMP + Diphosphate + (R)-4'-Phosphopantothenoyl-L-cysteine (R04231, EC 6.3.2.5). Catalysed by phosphopantothenoylcysteine decarboxylase / phosphopantothenate---cysteine ligase: coaBC (CDUR_07110).
3. (R)-4'-Phosphopantothenoyl-L-cysteine <=> Pantetheine 4'-phosphate. (R)-4'-Phosphopantothenoyl-L-cysteine <=> Pantetheine 4'-phosphate + CO2 (R03269, EC 4.1.1.36). Catalysed by phosphopantothenoylcysteine decarboxylase / phosphopantothenate---cysteine ligase: coaBC.
4. Pantetheine 4'-phosphate <=> Dephospho-CoA. ATP + Pantetheine 4'-phosphate <=> Diphosphate + Dephospho-CoA (R03035, EC 2.7.7.3). Catalysed by pantetheine-phosphate adenylyltransferase: coaD (CDUR_05870).
5. Dephospho-CoA <=> CoA. ATP + Dephospho-CoA <=> ADP + CoA (R00130, EC 2.7.1.24). Catalysed by dephospho-CoA kinase: coaE (CDUR_05940).

[Reaction sequence 22]
1. Decaprenol phosphate + UDP-N-acetyl-D-glucosamine <=> GlcNAc-pyrophosphoryldecaprenol. UDP-N-acetyl-D-glucosamine + Decaprenol phosphate <=> UMP + GlcNAc-pyrophosphoryldecaprenol (R12075, EC 2.7.8.35). Catalysed by UDP-GlcNAc:undecaprenyl-phosphate/decaprenyl-phosphate GlcNAc-1-phosphate transferase: wecA (CDUR_05125).
2. GlcNAc-pyrophosphoryldecaprenol + dTDP-L-rhamnose <=> Rhamnosyl-N-acetyl-glucosaminyl-decaprenyl diphosphate. dTDP-L-rhamnose + GlcNAc-pyrophosphoryldecaprenol <=> dTDP + Rhamnosyl-N-acetyl-glucosaminyl-decaprenyl diphosphate (R12077, EC 2.4.1.289). Catalysed by N-acetylglucosaminyl-diphospho-decaprenol L-rhamnosyltransferase: wbbL (CDUR_02990).
3. Rhamnosyl-N-acetyl-glucosaminyl-decaprenyl diphosphate + UDP-alpha-D-galactofuranose <=> Glycolipid 3. UDP-alpha-D-galactofuranose + Rhamnosyl-N-acetyl-glucosaminyl-decaprenyl diphosphate <=> UDP + Glycolipid 3 (R12078, EC 2.4.1.287). Catalysed by rhamnopyranosyl-N-acetylglucosaminyl-diphospho-decaprenol beta-1,3/1,4-galactofuranosyltransferase: glfT1 (CDUR_00555).
4. Glycolipid 3 <=> Glycolipid 4. UDP-alpha-D-galactofuranose + Glycolipid 3 <=> UDP + Glycolipid 4 (R12079, EC 2.4.1.287). Catalysed by rhamnopyranosyl-N-acetylglucosaminyl-diphospho-decaprenol beta-1,3/1,4-galactofuranosyltransferase: glfT1.
5. Glycolipid 4 <=> Glycolipid 5. UDP-alpha-D-galactofuranose + Glycolipid 4 <=> UDP + Glycolipid 5 (R12080, EC 2.4.1.288). Catalysed by galactofuranosylgalactofuranosylrhamnosyl-N-acetylglucosaminyl-diphospho-decaprenol beta-1,5/1,6-galactofuranosyltransferase: glfT2 (CDUR_12565).

[Reaction sequence 23]
1. IMP <=> N6-(1,2-Dicarboxyethyl)-AMP. GTP + IMP + L-Aspartate <=> GDP + Orthophosphate + N6-(1,2-Dicarboxyethyl)-AMP (R01135, EC 6.3.4.4). Catalysed by adenylosuccinate synthase: purA (CDUR_12105).
2. N6-(1,2-Dicarboxyethyl)-AMP <=> AMP. N6-(1,2-Dicarboxyethyl)-AMP <=> Fumarate + AMP (R01083, EC 4.3.2.2). Catalysed by adenylosuccinate lyase: purB.
3. AMP <=> ADP. ATP + AMP <=> 2 ADP (R00127, EC 2.7.4.3). Catalysed by adenylate kinase: adk (CDUR_02255).
4. ADP <=> ATP. ATP + NDP <=> ADP + Nucleoside triphosphate (R00331, EC 2.7.4.6). Catalysed by nucleoside-diphosphate kinase: ndk.

[Reaction sequence 24 (genes listed for only part of it)]
1. L-Histidine <=> Urocanate. L-Histidine <=> Urocanate + Ammonia (R01168, EC 4.3.1.3). Catalysed by histidine ammonia-lyase: hutH (CDUR_10425).
2. Urocanate <=> 4-Imidazolone-5-propanoate. 4-Imidazolone-5-propanoate <=> Urocanate + H2O (R02914, EC 4.2.1.49). Catalysed by urocanate hydratase: hutU (CDUR_10420).
3. 4-Imidazolone-5-propanoate <=> N-Formimino-L-glutamate. 4-Imidazolone-5-propanoate + H2O <=> N-Formimino-L-glutamate (R02288, EC 3.5.2.7). Catalysed by imidazolonepropionase: hutI (CDUR_10415).
4. N-Formimino-L-glutamate <=> N-Formyl-L-glutamate. Reaction R02286. No gene is listed for this step.
5. N-Formyl-L-glutamate <=> L-Glutamate. Reaction R00525. No gene is listed for this step.
  Alternative to steps 4-5: N-Formimino-L-glutamate <=> L-Glutamate. N-Formimino-L-glutamate + H2O <=> L-Glutamate + Formamide (R02285, EC 3.5.3.8). Catalysed by formiminoglutamase: hutG (CDUR_10435).

[Reaction sequence 25]
1. alpha-D-Glucose <=> alpha-D-Glucose 6-phosphate. Reaction R01786 (nagK, glkA), as in step 1 of reaction sequence 6. Alternatively: Reaction R02189 (ppgK), as in step 1 of reaction sequence 6.
2. alpha-D-Glucose 6-phosphate <=> D-Glucose 1-phosphate. D-Glucose 1-phosphate <=> alpha-D-Glucose 6-phosphate (R00959, EC 5.4.2.2). Catalysed by phosphoglucomutase: pgm (CDUR_11050).
3. D-Glucose 1-phosphate <=> UDP-glucose. UTP + D-Glucose 1-phosphate <=> Diphosphate + UDP-glucose (R00289, EC 2.7.7.9). Catalysed by UTP--glucose-1-phosphate uridylyltransferase: gtaB (CDUR_04045).

[Reaction sequence 26]
1. D-Galactose <=> alpha-D-Galactose (R10619, EC 5.1.3.3). Catalysed by aldose 1-epimerase: galM (CDUR_06085).
2. alpha-D-Galactose <=> alpha-D-Galactose 1-phosphate. ATP + alpha-D-Galactose <=> ADP + alpha-D-Galactose 1-phosphate (R01092, EC 2.7.1.6). Catalysed by galactokinase: galK (CDUR_06105), CDUR_09500.
3. alpha-D-Galactose 1-phosphate + UDP-glucose <=> UDP-alpha-D-galactose + D-Glucose 1-phosphate. UDP-glucose + alpha-D-Galactose 1-phosphate <=> D-Glucose 1-phosphate + UDP-alpha-D-galactose (R00955, EC 2.7.7.12). Catalysed by UDPglucose--hexose-1-phosphate uridylyltransferase: galT (CDUR_06100).
4. UDP-alpha-D-galactose <=> UDP-glucose. UDP-glucose <=> UDP-alpha-D-galactose (R00291, EC 5.1.3.2). Catalysed by UDP-glucose 4-epimerase: galE (CDUR_05315).

[Reaction sequence 27]
1. 3-Methyl-2-oxobutanoic acid + Acetyl-CoA <=> alpha-Isopropylmalate. alpha-Isopropylmalate + CoA <=> Acetyl-CoA + 3-Methyl-2-oxobutanoic acid + H2O (R01213, EC 2.3.3.13). Catalysed by 2-isopropylmalate synthase: leuA (CDUR_00915).
2. alpha-Isopropylmalate => (2R,3S)-3-Isopropylmalate. alpha-Isopropylmalate <=> 2-Isopropylmaleate + H2O (R03968, EC 4.2.1.33). Catalysed by 3-isopropylmalate/(R)-2-methylmalate dehydratase large subunit: leuC (CDUR_05790); 3-isopropylmalate/(R)-2-methylmalate dehydratase small subunit: leuD (CDUR_05795). Then: (2R,3S)-3-Isopropylmalate <=> 2-Isopropylmaleate + H2O (R04001, EC 4.2.1.33). Catalysed by 3-isopropylmalate/(R)-2-methylmalate dehydratase large subunit: leuC; 3-isopropylmalate/(R)-2-methylmalate dehydratase small subunit: leuD.
3. (2R,3S)-3-Isopropylmalate <=> 4-Methyl-2-oxopentanoate. (2R,3S)-3-Isopropylmalate + NAD+ <=> (2S)-2-Isopropyl-3-oxosuccinate + NADH + H+ (R04426, EC 1.1.1.85). Catalysed by 3-isopropylmalate dehydrogenase: leuB (CDUR_05585). Then: 4-Methyl-2-oxopentanoate + CO2 <=> (2S)-2-Isopropyl-3-oxosuccinate (R01652). Non-enzymatic.

[Reaction sequence 28]
1. D-Glucose 1-phosphate <=> dTDP-glucose. dTTP + D-Glucose 1-phosphate <=> Diphosphate + dTDP-glucose (R02328, EC 2.7.7.24). Catalysed by glucose-1-phosphate thymidylyltransferase: rmlA (CDUR_01740).
2. dTDP-glucose <=> dTDP-4-oxo-6-deoxy-D-glucose. dTDP-glucose <=> dTDP-4-oxo-6-deoxy-D-glucose + H2O (R06513, EC 4.2.1.46). Catalysed by dTDP-glucose 4,6-dehydratase: rmlB (CDUR_01730).
3. dTDP-4-oxo-6-deoxy-D-glucose <=> dTDP-4-dehydro-beta-L-rhamnose (R06514, EC 5.1.3.13). Catalysed by dTDP-4-dehydrorhamnose 3,5-epimerase: novW (CDUR_01735).
4. dTDP-4-dehydro-beta-L-rhamnose <=> dTDP-L-rhamnose. dTDP-L-rhamnose + NADP+ <=> dTDP-4-dehydro-beta-L-rhamnose + NADPH + H+ (R02777, EC 1.1.1.133). Catalysed by dTDP-4-dehydrorhamnose reductase: rmlD (CDUR_02985).

[Reaction sequence 29]
1. Octanoyl-[acp] <=> [Lipoyl-carrier protein E2]-N6-octanoyl-L-lysine. Octanoyl-[acp] + Lipoyl-carrier protein E2 <=> [Lipoyl-carrier protein E2]-N6-octanoyl-L-lysine + Acyl-carrier protein (R12427, EC 2.3.1.181). Catalysed by lipoyl(octanoyl) transferase: lipB (CDUR_09295).
2. [Lipoyl-carrier protein E2]-N6-octanoyl-L-lysine <=> Enzyme N6-(dihydrolipoyl)lysine. [Lipoyl-carrier protein E2]-N6-octanoyl-L-lysine + [Fe-S] cluster scaffold protein carrying a [4Fe-4S]2+ cluster + 2 S-Adenosyl-L-methionine + 2 Reduced [2Fe-2S] ferredoxin + 8 H+ <=> Enzyme N6-(dihydrolipoyl)lysine + [Fe-S] cluster scaffold protein + 2 Hydrogen sulfide + 4 Fe2+ + 2 L-Methionine + 2 5'-Deoxyadenosine + 2 Oxidized [2Fe-2S] ferredoxin (R12423, EC 2.8.1.8). Catalysed by lipoyl synthase: lipA (CDUR_09320).
3. From the substrate of step 1: Octanoyl-[acp] <=> [Glycine cleavage system H]-N6-octanoyl-L-lysine. Octanoyl-[acp] + Glycine cleavage system H <=> [Glycine cleavage system H]-N6-octanoyl-L-lysine + Acyl-carrier protein (R12428, EC 2.3.1.181). Catalysed by lipoyl(octanoyl) transferase: lipB.
4. [Glycine cleavage system H]-N6-octanoyl-L-lysine <=> Dihydrolipoylprotein. [Glycine cleavage system H]-N6-octanoyl-L-lysine + [Fe-S] cluster scaffold protein carrying a [4Fe-4S]2+ cluster + 2 S-Adenosyl-L-methionine + 2 Reduced [2Fe-2S] ferredoxin + 8 H+ <=> Dihydrolipoylprotein + [Fe-S] cluster scaffold protein + 2 Hydrogen sulfide + 4 Fe2+ + 2 L-Methionine + 2 5'-Deoxyadenosine + 2 Oxidized [2Fe-2S] ferredoxin (R12424, EC 2.8.1.8). Catalysed by lipoyl synthase: lipA.

[Reaction sequence 30]
1. 5-(2-Hydroxyethyl)-4-methylthiazole <=> 4-Methyl-5-(2-phosphooxyethyl)thiazole. ATP + 5-(2-Hydroxyethyl)-4-methylthiazole <=> ADP + 4-Methyl-5-(2-phosphooxyethyl)thiazole (R04448, EC 2.7.1.50). Catalysed by hydroxyethylthiazole kinase: thiM (CDUR_06875).
2. New starting compound: 4-Amino-5-hydroxymethyl-2-methylpyrimidine <=> 4-Amino-2-methyl-5-(phosphooxymethyl)pyrimidine. ATP + 4-Amino-5-hydroxymethyl-2-methylpyrimidine <=> ADP + 4-Amino-2-methyl-5-(phosphooxymethyl)pyrimidine (R03471, EC 2.7.1.49). Catalysed by hydroxymethylpyrimidine kinase / phosphomethylpyrimidine kinase / thiamine-phosphate diphosphorylase: thiD (CDUR_06880).
3. 4-Amino-2-methyl-5-(phosphooxymethyl)pyrimidine <=> 4-Amino-5-hydroxymethyl-2-methylpyrimidine diphosphate. ATP + 4-Amino-2-methyl-5-(phosphooxymethyl)pyrimidine <=> ADP + 4-Amino-5-hydroxymethyl-2-methylpyrimidine diphosphate (R04509, EC 2.7.4.7). Catalysed by hydroxymethylpyrimidine kinase / phosphomethylpyrimidine kinase / thiamine-phosphate diphosphorylase: thiD.
4. 4-Amino-5-hydroxymethyl-2-methylpyrimidine diphosphate + 4-Methyl-5-(2-phosphooxyethyl)thiazole <=> Thiamin monophosphate. 4-Amino-5-hydroxymethyl-2-methylpyrimidine diphosphate + 4-Methyl-5-(2-phosphooxyethyl)thiazole <=> Diphosphate + Thiamin monophosphate (R03223, EC 2.5.1.3). Catalysed by hydroxymethylpyrimidine kinase / phosphomethylpyrimidine kinase / thiamine-phosphate diphosphorylase: thiD.

[Reaction sequence 31]
1. 3-Phospho-D-glycerate <=> 3-Phosphonooxypyruvate. 3-Phospho-D-glycerate + NAD+ <=> 3-Phosphonooxypyruvate + NADH + H+ (R01513, EC 1.1.1.95). Catalysed by D-3-phosphoglycerate dehydrogenase / 2-oxoglutarate reductase: serA (CDUR_05550).
2. 3-Phosphonooxypyruvate <=> O-Phospho-L-serine. O-Phospho-L-serine + 2-Oxoglutarate <=> 3-Phosphonooxypyruvate + L-Glutamate (R04173, EC 2.6.1.52). Catalysed by phosphoserine aminotransferase: serC (CDUR_03750).
3. O-Phospho-L-serine <=> L-Serine. O-Phospho-L-serine + H2O <=> L-Serine + Orthophosphate (R00582, EC 3.1.3.3). Catalysed by phosphoserine phosphatase: serB3 (CDUR_10900).

[Reaction sequence 32]
1. Dimethylallyl diphosphate + Isopentenyl diphosphate <=> Geranyl diphosphate. Dimethylallyl diphosphate + Isopentenyl diphosphate <=> Diphosphate + Geranyl diphosphate (R01658, EC 2.5.1.1). Catalysed by geranylgeranyl diphosphate synthase, type I: CDUR_09120, sdsA (CDUR_09915).
2. Geranyl diphosphate + Isopentenyl diphosphate <=> trans,trans-Farnesyl diphosphate. Geranyl diphosphate + Isopentenyl diphosphate <=> Diphosphate + trans,trans-Farnesyl diphosphate (R02003, EC 2.5.1.10). Catalysed by geranylgeranyl diphosphate synthase, type I: CDUR_09120, sdsA.
3. trans,trans-Farnesyl diphosphate + Isopentenyl diphosphate <=> Geranylgeranyl diphosphate. trans,trans-Farnesyl diphosphate + Isopentenyl diphosphate <=> Diphosphate + Geranylgeranyl diphosphate (R02061, EC 2.5.1.29). Catalysed by geranylgeranyl diphosphate synthase, type I: CDUR_09120, sdsA.

[Reaction sequence 33]
1. L-Glutamate <=> L-Glutamyl 5-phosphate. ATP + L-Glutamate <=> ADP + L-Glutamyl 5-phosphate (R00239, EC 2.7.2.11). Catalysed by glutamate 5-kinase: proB (CDUR_10165).
2. L-Glutamyl 5-phosphate <=> L-Glutamate 5-semialdehyde. L-Glutamate 5-semialdehyde + Orthophosphate + NADP+ <=> L-Glutamyl 5-phosphate + NADPH + H+ (R03313, EC 1.2.1.41). Catalysed by glutamate-5-semialdehyde dehydrogenase: proA (CDUR_10160).
3. L-Glutamate 5-semialdehyde <=> (S)-1-Pyrroline-5-carboxylate. L-Glutamate 5-semialdehyde <=> (S)-1-Pyrroline-5-carboxylate + H2O (R03314). Non-enzymatic.
4. (S)-1-Pyrroline-5-carboxylate <=> L-Proline. L-Proline + NADP+ <=> (S)-1-Pyrroline-5-carboxylate + NADPH + H+ (R01251, EC 1.5.1.2). Catalysed by pyrroline-5-carboxylate reductase: proC (CDUR_01610).

[Reaction sequence 34]
1. Propanoyl-CoA <=> (S)-Methylmalonyl-CoA. ATP + Propanoyl-CoA + HCO3- <=> ADP + Orthophosphate + (S)-Methylmalonyl-CoA (R01859, EC 6.4.1.3). Catalysed by acetyl-CoA/propionyl-CoA/long-chain acyl-CoA carboxylase, biotin carboxylase, biotin carboxyl carrier protein: accC; propionyl-CoA/long-chain acyl-CoA carboxylase carboxyl transferase subunit: accD1, accD2; acyl-CoA carboxylase epsilon subunit: CDUR_02835.
2. (S)-Methylmalonyl-CoA <=> (R)-Methylmalonyl-CoA. (R)-Methylmalonyl-CoA <=> (S)-Methylmalonyl-CoA (R02765, EC 5.1.99.1). Catalysed by methylmalonyl-CoA/ethylmalonyl-CoA epimerase: CDUR_05185.
3. (R)-Methylmalonyl-CoA <=> Succinyl-CoA (R00833, EC 5.4.99.2). Catalysed by methylmalonyl-CoA mutase: mutA (CDUR_06520), mutB (CDUR_06525).

[Reaction sequence 35]
1. Choline <=> Betaine aldehyde. Choline + Acceptor <=> Betaine aldehyde + Reduced acceptor (R01025, EC 1.1.99.1). Catalysed by choline dehydrogenase: betA (CDUR_01955).
2. Betaine aldehyde <=> Betaine. Betaine aldehyde + NAD+ + H2O <=> Betaine + NADH + 2 H+ (R02565, EC 1.2.1.8). Catalysed by betaine-aldehyde dehydrogenase: gbsA (CDUR_01945). Alternatively: Betaine aldehyde + NADP+ + H2O <=> Betaine + NADPH + 2 H+ (R02566, EC 1.2.1.8). Catalysed by betaine-aldehyde dehydrogenase: gbsA.

[Reaction sequence 36]
1. Carbamoyl phosphate + L-Ornithine <=> L-Citrulline. Carbamoyl phosphate + L-Ornithine <=> Orthophosphate + L-Citrulline (R01398, EC 2.1.3.3). Catalysed by ornithine carbamoyltransferase: argF (CDUR_06050).
2. L-Citrulline + L-Aspartate <=> N-(L-Arginino)succinate. ATP + L-Citrulline + L-Aspartate <=> AMP + Diphosphate + N-(L-Arginino)succinate (R01954, EC 6.3.4.5). Catalysed by argininosuccinate synthase: argG (CDUR_06060).
3. N-(L-Arginino)succinate <=> L-Arginine + Fumarate. N-(L-Arginino)succinate <=> Fumarate + L-Arginine (R01086, EC 4.3.2.1). Catalysed by argininosuccinate lyase: argH (CDUR_06065).

[Reaction sequence 37]
1. D-Fructose 6-phosphate <=> D-Mannose 6-phosphate. D-Mannose 6-phosphate <=> D-Fructose 6-phosphate (R00772, EC 5.3.1.8). Catalysed by mannose-6-phosphate isomerase: manA (CDUR_03025).
2. D-Mannose 6-phosphate <=> D-Mannose 1-phosphate (R01818, EC 5.4.2.8). Catalysed by phosphomannomutase: CDUR_02750, algC (CDUR_03015), CDUR_11200.
3. D-Mannose 1-phosphate <=> GDP-mannose. GTP + D-Mannose 1-phosphate <=> Diphosphate + GDP-mannose (R00885, EC 2.7.7.13). Catalysed by mannose-1-phosphate guanylyltransferase: hddC (CDUR_02995).

[Reaction sequence 38]
1. L-Serine <=> O-Acetyl-L-serine. L-Serine + Acetyl-CoA <=> O-Acetyl-L-serine + CoA (R00586, EC 2.3.1.30). Catalysed by serine O-acetyltransferase: cysE (CDUR_11130).
2. O-Acetyl-L-serine + Hydrogen sulfide <=> L-Cysteine. O-Acetyl-L-serine + Hydrogen sulfide <=> L-Cysteine + Acetate (R00897, EC 2.5.1.47). Catalysed by cysteine synthase: cysK1 (CDUR_11125).

[Reaction sequence 39]
1. Acetyl-CoA <=> Acetyl phosphate. Acetyl-CoA + Orthophosphate <=> CoA + Acetyl phosphate (R00230, EC 2.3.1.8). Catalysed by phosphate acetyltransferase: pta (CDUR_12060).
2. Acetyl phosphate <=> Acetate. ATP + Acetate <=> ADP + Acetyl phosphate (R00315, EC 2.7.2.1). Catalysed by acetate kinase: ackA (CDUR_12055).

[Reaction sequence 40]
1. L-Proline <=> (S)-1-Pyrroline-5-carboxylate. L-Proline + Quinone <=> (S)-1-Pyrroline-5-carboxylate + Hydroquinone (R01253, EC 1.5.5.2). Catalysed by RHH-type transcriptional regulator, proline utilization regulon repressor / proline dehydrogenase / delta 1-pyrroline-5-carboxylate dehydrogenase: rocA (CDUR_12325).
2. (S)-1-Pyrroline-5-carboxylate <=> L-Glutamate 5-semialdehyde. L-Glutamate 5-semialdehyde <=> (S)-1-Pyrroline-5-carboxylate + H2O (R03314). Non-enzymatic.
3. L-Glutamate 5-semialdehyde <=> L-Glutamate. L-Glutamate 5-semialdehyde + NADP+ + H2O <=> L-Glutamate + NADPH + H+ (R13148, EC 1.2.1.88). Catalysed by RHH-type transcriptional regulator, proline utilization regulon repressor / proline dehydrogenase / delta 1-pyrroline-5-carboxylate dehydrogenase: rocA.

[Reaction sequence 41]
1. GTP <=> Formamidopyrimidine nucleoside triphosphate. GTP + H2O <=> Formamidopyrimidine nucleoside triphosphate (R00428, EC 3.5.4.16). Catalysed by GTP cyclohydrolase IA: folE (CDUR_11895).

The pathway described above: Metabolic pathways - Corynebacterium durum
KEGG pathway cdur01100
